De Novo Triacylglycerol Biosynthesis TG(14:1(9Z)/22:2(13Z,16Z)/20:2(11Z,14Z)) (PW141678)

Organism: Mus musculus
Category: Metabolic
Propagated by homology from PW033507

Summary:
A triglyceride (TG, triacylglycerol, TAG, or triacylglyceride) is an ester derived from glycerol and three fatty acids. Triglycerides are the main constituents of body fat in humans and other animals, as well as vegetable fat. They are also present in the blood to enable the bidirectional transference of adipose fat and blood glucose from the liver, and are a major component of human skin oils. (Wikipedia) De novo biosynthesis of triglycerides is also known as the phosphatidic acid pathway, and it is mainly associated with the liver and adipose tissue. All membrane-localized enzymes are coloured dark green in the image. First, dihydroxyacetone phosphate (or glycerone phosphate) from glycolysis is used by the cytosolic enzyme glycerol-3-phosphate dehydrogenase [NAD(+)] to synthesize sn-glycerol 3-phosphate. Second, the mitochondrial outer membrane enzyme glycerol-3-phosphate acyltransferase esterifies an acyl-group to the sn-1 position of sn-glycerol 3-phosphate to form 1-acyl-sn-glycerol 3-phosphate (lysophosphatidic acid or LPA). The next three steps are localized to the endoplasmic reticulum membrane. The enzyme 1-acyl-sn-glycerol-3-phosphate acyltransferase converts LPA into phosphatidic acid (1,2-diacyl-sn-glycerol 3-phosphate) by esterifying an acyl-group to the sn-2 position of the glycerol backbone. Next, magnesium-dependent phosphatidate phosphatase catalyzes the conversion of phosphatidic acid into diacylglycerol. Last, the enzyme diacylglycerol O-acyltransferase synthesizes triacylglycerol from diacylglycerol and a fatty acyl-CoA.

Proteins:
Glycerol-3-phosphate dehydrogenase [NAD(+)], cytoplasmic (Gpd1, P13707); Glycerol-3-phosphate dehydrogenase [NAD(+)], cytoplasmic (Gpd1, Q5DTS5); Glycerol-3-phosphate acyltransferase; 1-acyl-sn-glycerol-3-phosphate acyltransferase

Genes in the diagram:
Gpam, Agpat1, Lpin1, Dgat1

Metabolites:
Coenzyme A; DG(14:1(9Z)/22:2(13Z,16Z)/0:0); Dihydroxyacetone phosphate; Docosadienoyl-CoA; Eicosadienoyl-CoA; Glycerol 3-phosphate; Hydrogen Ion; LysoPA(14:1(9Z)/0:0); Myristoleoyl-CoA; NAD; NADH; PA(14:1(9Z)/22:2(13Z,16Z)); Phosphate; TG(14:1(9Z)/22:2(13Z,16Z)/20:2(11Z,14Z)); Water

Reactions among these elements:
1. Dihydroxyacetone phosphate + NADH => Glycerol 3-phosphate + NAD; catalysed by Glycerol-3-phosphate dehydrogenase [NAD(+)], cytoplasmic (Gpd1)
2. Myristoleoyl-CoA + Glycerol 3-phosphate => Coenzyme A + LysoPA(14:1(9Z)/0:0); catalysed by Glycerol-3-phosphate acyltransferase (Gpam)
3. LysoPA(14:1(9Z)/0:0) + Docosadienoyl-CoA => Coenzyme A + PA(14:1(9Z)/22:2(13Z,16Z)); catalysed by 1-Acyl-sn-glycerol-3-phosphate acyltransferase (Agpat2)
4. PA(14:1(9Z)/22:2(13Z,16Z)) + Water => DG(14:1(9Z)/22:2(13Z,16Z)/0:0) + Phosphate; catalysed by Phosphatidate phosphatase (Lpin1)
5. DG(14:1(9Z)/22:2(13Z,16Z)/0:0) + Eicosadienoyl-CoA => TG(14:1(9Z)/22:2(13Z,16Z)/20:2(11Z,14Z)) + Coenzyme A; catalysed by Diacylglycerol O-acyltransferase